Transport in an organism or community that the file does not name
Subsystem of MethanosarcinaMazei.mdl (vicru93/Community-scale-metabolic-modelling-in-AD), a genome-scale metabolic model of an organism or community that the file does not name. It holds 38 reactions and 37 genes.
The model file names no subsystems; reactions are grouped by the subsystem or pathway that their identifiers have in BiGG, VMH, KEGG or MetaCyc, so a group may be only a fragment of its pathway.

1. Lead (Pb+2) ABC transporter
   H2O [cytosol] + ATP [cytosol] + Pb [cytosol] => ADP [cytosol] + Phosphate [cytosol] + H+ [cytosol] + Pb [extracellular space]
   Genes: Methanosarcina_Mazei_REF.CDS.4006 and Methanosarcina_Mazei_REF.CDS.3006

2. oligopeptide-transporting ATPase, EC 3.6.3.23
   H2O [cytosol] + ATP [cytosol] + L-alanylglycine [extracellular space] => ADP [cytosol] + Phosphate [cytosol] + H+ [cytosol] + L-alanylglycine [cytosol]
   Genes: Methanosarcina_Mazei_REF.CDS.1718_mRNA and Methanosarcina_Mazei_REF.CDS.1718

3. Dipeptide transport via ABC system (ala-thr), EC 3.A.1.5.-
   H2O [cytosol] + ATP [cytosol] + ala-L-Thr-L [extracellular space] => ADP [cytosol] + Phosphate [cytosol] + H+ [cytosol] + ala-L-Thr-L [cytosol]
   Genes: Methanosarcina_Mazei_REF.CDS.1718_mRNA and Methanosarcina_Mazei_REF.CDS.1718

4. phosphate ABC transporter permease protein
   PPi [cytosol] + H+ [cytosol] => PPi [extracellular space] + H+ [extracellular space]
   Genes: Methanosarcina_Mazei_REF.CDS.1837_mRNA and Methanosarcina_Mazei_REF.CDS.1837

5. Dipeptide transport via ABC system (ala-glu), EC 3.A.1.5.-
   H2O [cytosol] + ATP [cytosol] + ala-L-glu-L [extracellular space] => ADP [cytosol] + Phosphate [cytosol] + H+ [cytosol] + ala-L-glu-L [cytosol]
   Genes: Methanosarcina_Mazei_REF.CDS.1718_mRNA and Methanosarcina_Mazei_REF.CDS.1718

6. Cadmium-translocating P-type ATPase, EC 3.6.3.3, 3.6.3.46
   H2O [cytosol] + ATP [cytosol] + Cd2+ [cytosol] => ADP [cytosol] + Phosphate [cytosol] + H+ [cytosol] + Cd2+ [extracellular space]
   Genes: Methanosarcina_Mazei_REF.CDS.4006 and Methanosarcina_Mazei_REF.CDS.3006

7. Copper transport via ABC system
   H2O [cytosol] + ATP [cytosol] + Cu2+ [extracellular space] => ADP [cytosol] + Phosphate [cytosol] + Cu2+ [cytosol] + H+ [cytosol]
   Genes: Methanosarcina_Mazei_REF.CDS.4006 and Methanosarcina_Mazei_REF.CDS.3006

8. oligopeptide-transporting ATPase, EC 3.6.3.23
   H2O [cytosol] + ATP [cytosol] + Gly-Met [extracellular space] => ADP [cytosol] + Phosphate [cytosol] + H+ [cytosol] + Gly-Met [cytosol]
   Genes: Methanosarcina_Mazei_REF.CDS.1718_mRNA and Methanosarcina_Mazei_REF.CDS.1718

9. oligopeptide-transporting ATPase, EC 3.6.3.23
   H2O [cytosol] + ATP [cytosol] + ala-L-asp-L [extracellular space] => ADP [cytosol] + Phosphate [cytosol] + H+ [cytosol] + ala-L-asp-L [cytosol]
   Genes: Methanosarcina_Mazei_REF.CDS.1718_mRNA and Methanosarcina_Mazei_REF.CDS.1718

10. Gly-Phe ABC transporters, EC 3.A.1.5.-
   H2O [cytosol] + ATP [cytosol] + Gly-Phe [extracellular space] => ADP [cytosol] + Phosphate [cytosol] + H+ [cytosol] + Gly-Phe [cytosol]
   Genes: Methanosarcina_Mazei_REF.CDS.1718_mRNA and Methanosarcina_Mazei_REF.CDS.1718

11. Gly-Cys ABC transporters, EC 3.A.1.5.-
   H2O [cytosol] + ATP [cytosol] + Gly-Cys [extracellular space] => ADP [cytosol] + Phosphate [cytosol] + H+ [cytosol] + Gly-Cys [cytosol]
   Genes: Methanosarcina_Mazei_REF.CDS.3555 and Methanosarcina_Mazei_REF.CDS.3556 and Methanosarcina_Mazei_REF.CDS.1718_mRNA and Methanosarcina_Mazei_REF.CDS.1718

12. oligopeptide-transporting ATPase, EC 3.6.3.23
   H2O [cytosol] + ATP [cytosol] + Gly-Gln [extracellular space] => ADP [cytosol] + Phosphate [cytosol] + H+ [cytosol] + Gly-Gln [cytosol]
   Genes: Methanosarcina_Mazei_REF.CDS.1718_mRNA and Methanosarcina_Mazei_REF.CDS.1718

13. Heme transport via ABC system
   H2O [cytosol] + ATP [cytosol] + Heme [extracellular space] => ADP [cytosol] + Phosphate [cytosol] + Heme [cytosol] + H+ [cytosol]
   Genes: (Methanosarcina_Mazei_REF.CDS.2921 and Methanosarcina_Mazei_REF.CDS.2922_mRNA and Methanosarcina_Mazei_REF.CDS.2921_mRNA and Methanosarcina_Mazei_REF.CDS.2922) or (Methanosarcina_Mazei_REF.CDS.2923 and Methanosarcina_Mazei_REF.CDS.2923_mRNA)

14. Glycine betaine transport via ABC system, EC 3.A.1.12.-
   H2O [cytosol] + ATP [cytosol] + BET [extracellular space] => ADP [cytosol] + Phosphate [cytosol] + H+ [cytosol] + BET [cytosol]
   Genes: Methanosarcina_Mazei_REF.CDS.1612 and Methanosarcina_Mazei_REF.CDS.1614 and Methanosarcina_Mazei_REF.CDS.1613

15. L-tryptophan transport in via proton symport, EC 2.A.3.1.-
   L-Tryptophan [extracellular space] + H+ [extracellular space] <=> L-Tryptophan [cytosol] + H+ [cytosol]
   Genes: Methanosarcina_Mazei_REF.CDS.2933 and Methanosarcina_Mazei_REF.CDS.2933_mRNA

16. Gly-Try ABC transporters, EC 3.A.1.5.-
   H2O [cytosol] + ATP [cytosol] + Gly-Tyr [extracellular space] => ADP [cytosol] + Phosphate [cytosol] + H+ [cytosol] + Gly-Tyr [cytosol]
   Genes: Methanosarcina_Mazei_REF.CDS.1718_mRNA and Methanosarcina_Mazei_REF.CDS.1718

17. oligopeptide-transporting ATPase, EC 3.6.3.23
   H2O [cytosol] + ATP [cytosol] + Ala-Leu [extracellular space] => ADP [cytosol] + Phosphate [cytosol] + H+ [cytosol] + Ala-Leu [cytosol]
   Genes: Methanosarcina_Mazei_REF.CDS.1718_mRNA and Methanosarcina_Mazei_REF.CDS.1718

18. oligopeptide-transporting ATPase, EC 3.6.3.23
   H2O [cytosol] + ATP [cytosol] + gly-asp-L [extracellular space] => ADP [cytosol] + Phosphate [cytosol] + H+ [cytosol] + gly-asp-L [cytosol]
   Genes: Methanosarcina_Mazei_REF.CDS.1718_mRNA and Methanosarcina_Mazei_REF.CDS.1718

19. Dipeptide transport via ABC system (gly-pro-L), EC 3.A.1.5.-
   H2O [cytosol] + ATP [cytosol] + gly-pro-L [extracellular space] => ADP [cytosol] + Phosphate [cytosol] + H+ [cytosol] + gly-pro-L [cytosol]
   Genes: Methanosarcina_Mazei_REF.CDS.1718_mRNA and Methanosarcina_Mazei_REF.CDS.1718

20. magnesium transport in/out via permease (no H+), EC 1.A.35.-.-
   Mg [cytosol] <=> Mg [extracellular space]
   Genes: Methanosarcina_Mazei_REF.CDS.2624 and Methanosarcina_Mazei_REF.CDS.2624_mRNA

21. Gly-Leu ABC transporters, EC 3.A.1.5.-
   H2O [cytosol] + ATP [cytosol] + Gly-Leu [extracellular space] => ADP [cytosol] + Phosphate [cytosol] + H+ [cytosol] + Gly-Leu [cytosol]
   Genes: Methanosarcina_Mazei_REF.CDS.1718_mRNA and Methanosarcina_Mazei_REF.CDS.1718

22. Biotin ABC transporter
   H2O [cytosol] + ATP [cytosol] + BIOT [extracellular space] => ADP [cytosol] + Phosphate [cytosol] + H+ [cytosol] + BIOT [cytosol]
   Genes: Methanosarcina_Mazei_REF.CDS.323 and Methanosarcina_Mazei_REF.CDS.322 and Methanosarcina_Mazei_REF.CDS.323_mRNA and Methanosarcina_Mazei_REF.CDS.322_mRNA and Methanosarcina_Mazei_REF.CDS.324 and Methanosarcina_Mazei_REF.CDS.324_mRNA and Methanosarcina_Mazei_REF.CDS.325_mRNA and Methanosarcina_Mazei_REF.CDS.325

23. Dipeptide transport via ABC system (gly-glu)
   H2O [cytosol] + ATP [cytosol] + gly-glu-L [extracellular space] => ADP [cytosol] + Phosphate [cytosol] + H+ [cytosol] + gly-glu-L [cytosol]
   Genes: Methanosarcina_Mazei_REF.CDS.1718_mRNA and Methanosarcina_Mazei_REF.CDS.1718

24. oligopeptide-transporting ATPase, EC 3.6.3.23
   H2O [cytosol] + ATP [cytosol] + Ala-Gln [extracellular space] => ADP [cytosol] + Phosphate [cytosol] + H+ [cytosol] + Ala-Gln [cytosol]
   Genes: Methanosarcina_Mazei_REF.CDS.1718_mRNA and Methanosarcina_Mazei_REF.CDS.1718

25. Dipeptide transport via ABC system (met-ala), EC 3.A.1.5.-
   H2O [cytosol] + ATP [cytosol] + met-L-ala-L [extracellular space] => ADP [cytosol] + Phosphate [cytosol] + H+ [cytosol] + met-L-ala-L [cytosol]
   Genes: Methanosarcina_Mazei_REF.CDS.1718_mRNA and Methanosarcina_Mazei_REF.CDS.1718

26. Dipeptide transport via ABC system (gly-asn), EC 3.A.1.5.-
   H2O [cytosol] + ATP [cytosol] + gly-asn-L [extracellular space] => ADP [cytosol] + Phosphate [cytosol] + H+ [cytosol] + gly-asn-L [cytosol]
   Genes: Methanosarcina_Mazei_REF.CDS.1718_mRNA and Methanosarcina_Mazei_REF.CDS.1718

27. oligopeptide-transporting ATPase, EC 3.6.3.23
   H2O [cytosol] + ATP [cytosol] + Ala-His [extracellular space] => ADP [cytosol] + Phosphate [cytosol] + H+ [cytosol] + Ala-His [cytosol]
   Genes: Methanosarcina_Mazei_REF.CDS.1718_mRNA and Methanosarcina_Mazei_REF.CDS.1718

28. -
   Methanamine [cytosol] <=> Methanamine [extracellular space]
   Genes: Methanosarcina_Mazei_REF.CDS.4038_mRNA and Methanosarcina_Mazei_REF.CDS.4038 and Methanosarcina_Mazei_REF.CDS.4037_mRNA and Methanosarcina_Mazei_REF.CDS.4037

29. -
   (CH3)2NH [cytosol] <=> (CH3)2NH [extracellular space]
   Genes: Methanosarcina_Mazei_REF.CDS.2218 and Methanosarcina_Mazei_REF.CDS.2218_mRNA

30. Zn2+:proton symport
   Zn2+ [extracellular space] + H+ [extracellular space] <=> Zn2+ [cytosol] + H+ [cytosol]
   Genes: Methanosarcina_Mazei_REF.CDS.3849_mRNA and Methanosarcina_Mazei_REF.CDS.3849

31. Methanethiol Transport
   MTTL [extracellular space] <=> MTTL [cytosol]

32. Tetrathionate transport in via proton symport
   H+ [extracellular space] + Tetrathionate [extracellular space] <=> H+ [cytosol] + Tetrathionate [cytosol]

33. Nitrogen exchange, diffusion
   N2 [extracellular space] => N2 [cytosol]

34. Methane Transport
   Methane [extracellular space] <=> Methane [cytosol]

35. ATP phosphohydrolase (ferric-ion-transporting), EC 3.6.3.30
   H2O [cytosol] + ATP [cytosol] + fe3 [extracellular space] => ADP [cytosol] + Phosphate [cytosol] + H+ [cytosol] + fe3 [cytosol]

36. D-lactate transport via proton symport (periplasm)
   H+ [extracellular space] + D-Lactate [extracellular space] <=> H+ [cytosol] + D-Lactate [cytosol]

37. 4-Aminobenzoate mitochondrial transport via symport
   H+ [extracellular space] + ABEE [extracellular space] => H+ [cytosol] + ABEE [cytosol]

38. folate transport via proton simport
   H+ [extracellular space] + Folate [extracellular space] => H+ [cytosol] + Folate [cytosol]

Genes: Methanosarcina_Mazei_REF.CDS.4006, Methanosarcina_Mazei_REF.CDS.3006, Methanosarcina_Mazei_REF.CDS.1718_mRNA, Methanosarcina_Mazei_REF.CDS.1718, Methanosarcina_Mazei_REF.CDS.1837_mRNA, Methanosarcina_Mazei_REF.CDS.1837, Methanosarcina_Mazei_REF.CDS.3555, Methanosarcina_Mazei_REF.CDS.3556, Methanosarcina_Mazei_REF.CDS.2921, Methanosarcina_Mazei_REF.CDS.2922_mRNA, Methanosarcina_Mazei_REF.CDS.2921_mRNA, Methanosarcina_Mazei_REF.CDS.2922, Methanosarcina_Mazei_REF.CDS.2923, Methanosarcina_Mazei_REF.CDS.2923_mRNA, Methanosarcina_Mazei_REF.CDS.1612, Methanosarcina_Mazei_REF.CDS.1614, Methanosarcina_Mazei_REF.CDS.1613, Methanosarcina_Mazei_REF.CDS.2933, Methanosarcina_Mazei_REF.CDS.2933_mRNA, Methanosarcina_Mazei_REF.CDS.2624, Methanosarcina_Mazei_REF.CDS.2624_mRNA, Methanosarcina_Mazei_REF.CDS.323, Methanosarcina_Mazei_REF.CDS.322, Methanosarcina_Mazei_REF.CDS.323_mRNA, Methanosarcina_Mazei_REF.CDS.322_mRNA, Methanosarcina_Mazei_REF.CDS.324, Methanosarcina_Mazei_REF.CDS.324_mRNA, Methanosarcina_Mazei_REF.CDS.325_mRNA, Methanosarcina_Mazei_REF.CDS.325, Methanosarcina_Mazei_REF.CDS.4038_mRNA, Methanosarcina_Mazei_REF.CDS.4038, Methanosarcina_Mazei_REF.CDS.4037_mRNA, Methanosarcina_Mazei_REF.CDS.4037, Methanosarcina_Mazei_REF.CDS.2218, Methanosarcina_Mazei_REF.CDS.2218_mRNA, Methanosarcina_Mazei_REF.CDS.3849_mRNA, Methanosarcina_Mazei_REF.CDS.3849